210.8698 (emmamglass/PATHGENN): Propanoate metabolism
Organism: Helicobacter pylori
6 reactions and 11 genes.
The model file names no subsystems; reactions are grouped by the subsystem or pathway that their identifiers have in BiGG, VMH, KEGG or MetaCyc, so a group may be only a fragment of its pathway.
The model names genes by KEGG entries, such as hpyl:HPOK310_1007. These are probably homologs, not this organism's own genes.

1. 2-oxobutanoate:ferredoxin 2-oxidoreductase (CoA-propanoylating) (rxn14178_c), EC 1.2.7.1, 1.2.7.2
   2-Oxobutyrate + CoA + 2 Oxidizedferredoxin <-> Propionyl-CoA + CO2 + H+ + 2 Reducedferredoxin  (cytosol)
   Genes: hpyl:HPOK310_1007 or hpz:HPKB_1040 or hhp:HPSH112_05500 or hpj:jhp_1035

2. Propionyladenylate:Coa Propionyltransferase (rxn35424_c), EC 6.2.1.1, 6.2.1.17
   CoA + Propionyladenylate <-> AMP + H+ + Propionyl-CoA  (cytosol)
   Genes: hpp:HPP12_0399 or lok:Loa_02491

3. PTAALT-RXN (rxn28107_c), EC 2.3.1.-, 2.3.1.222, 2.3.1.8
   Phosphate + Propionyl-CoA <-> Propionyl phosphate + CoA  (cytosol)
   Genes: hpa:HPAG1_0885 or hpo:HMPREF4655_21138

4. ATP:propanoate phosphotransferase (rxn28091_c), EC 2.7.2.1, 2.7.2.15
   ATP + Propionate <-> ADP + Propionyl phosphate  (cytosol)
   Genes: hcn:HPB14_04390 or hpyd:HPOKI128_04335

5. ATP:propanoate adenyltransferase (rxn35418_c), EC 6.2.1.1, 6.2.1.17
   Propionate + ATP -> Propionyladenylate + PPi  (cytosol)
   Genes: hpp:HPP12_0399 or lok:Loa_02491

6. 2-Methylisocitrate Dehydratase (rxn33789_c), EC 4.2.1.99
   cis-2-Methylaconitate + H2O <-> Methylisocitrate  (cytosol)
   Genes: hpb:HELPY_0585

Genes: hpyl:HPOK310_1007, hpz:HPKB_1040, hhp:HPSH112_05500, hpj:jhp_1035, hpp:HPP12_0399, lok:Loa_02491, hpa:HPAG1_0885, hpo:HMPREF4655_21138, hpb:HELPY_0585, hcn:HPB14_04390, hpyd:HPOKI128_04335